Cardiolipin Biosynthesis CL(11:0/i-18:0/a-21:0/23:0) (SMP0188639)

Organism: Homo sapiens
Category: Metabolite Pathway / Metabolic

Description:
Cardiolipin (CL) is an important component of the inner mitochondrial membrane where it constitutes about 20% of the total lipid composition. It is essential for the optimal function of numerous enzymes that are involved in mitochondrial energy metabolism (Wikipedia). Cardiolipin biosynthesis occurs mainly in the mitochondria, but there also exists an alternative synthesis route for CDP-diacylglycerol that takes place in the endoplasmic reticulum. This second route may supplement this pathway. All membrane-localized enzymes are coloured dark green in the image. First, dihydroxyacetone phosphate (or glycerone phosphate) from glycolysis is used by the cytosolic enzyme glycerol-3-phosphate dehydrogenase [NAD(+)] to synthesize sn-glycerol 3-phosphate. Second, the mitochondrial outer membrane enzyme glycerol-3-phosphate acyltransferase esterifies an acyl-group to the sn-1 position of sn-glycerol 3-phosphate to form 1-acyl-sn-glycerol 3-phosphate (lysophosphatidic acid or LPA). Third, the enzyme 1-acyl-sn-glycerol-3-phosphate acyltransferase converts LPA into phosphatidic acid (PA or 1,2-diacyl-sn-glycerol 3-phosphate) by esterifying an acyl-group to the sn-2 position of the glycerol backbone. PA is then transferred to the inner mitochondrial membrane to continue cardiolipin synthesis. Fourth, magnesium-dependent phosphatidate cytidylyltransferase catalyzes the conversion of PA into CDP-diacylglycerol. Fifth, CDP-diacylglycerol--glycerol-3-phosphate 3-phosphatidyltransferase synthesizes phosphatidylglycerophosphate (PGP). Sixth, phosphatidylglycerophosphatase and protein-tyrosine phosphatase dephosphorylates PGP to form phosphatidylglycerol (PG). Last, cardiolipin synthase catalyzes the synthesis of cardiolipin by transferring a phosphatidyl group from a second CDP-diacylglycerol to PG. It requires a divalent metal cation cofactor.

References:
PMID 16678169, PMID 21173190, PMID 22409430, PMID 18238778, PMID 24549054, PMID 7772607, PMID 14702039, PMID 17974005